Taurine and hypotaurine metabolism - Acetobacter pasteurianus IFO 3283-12
KEGG pathway apg00430
Organism: Acetobacter pasteurianus IFO 3283-12 (Prokaryotes > Bacteria > Alphaproteobacteria > Acetobacter)
Genes are placed on KEGG's reference pathway by orthology. The organism may not use every step.
Only part of this genome's gene assignments is listed here.
Class: Metabolism > Metabolism of other amino acids

Phosphate acetyltransferase-acetate kinase pathway, acetyl-CoA => acetate (module M00579, complete in this genome):
1) Acetyl-CoA <=> Acetyl phosphate. Acetyl-CoA + Orthophosphate <=> CoA + Acetyl phosphate (R00230, EC 2.3.1.8). Catalysed by phosphate acetyltransferase: APA12_14710.
2) Acetyl phosphate <=> Acetate. ATP + Acetate <=> ADP + Acetyl phosphate (R00315, EC 2.7.2.1). Catalysed by acetate kinase: APA12_14700.

Further reactions:
  Taurine => 5-L-Glutamyl-taurine. (5-L-Glutamyl)-peptide + Taurine <=> Peptide + 5-L-Glutamyl-taurine (R01687, EC 2.3.2.2). Catalysed by gamma-glutamyltranspeptidase / glutathione hydrolase: APA12_00430, APA12_02770.
  Taurine => Aminoacetaldehyde + Sulfite. Taurine + 2-Oxoglutarate + Oxygen <=> Sulfite + Aminoacetaldehyde + Succinate + CO2 (R05320, EC 1.14.11.17). Catalysed by taurine dioxygenase: APA12_13710.

Modules complete in this genome:
  Phosphate acetyltransferase-acetate kinase pathway, acetyl-CoA => acetate (M00579)
